Cardiolipin Biosynthesis CL(i-15:0/i-15:0/i-22:0/24:0) (PW600131)

Organism: Bos taurus
Category: Metabolic
Propagated by homology from PW453090

Reactions among these elements:
1. Dihydroxyacetone phosphate + NADH => Glycerol 3-phosphate + NAD; catalysed by Glycerol-3-phosphate dehydrogenase [NAD(+)], cytoplasmic (GPD1)
2. Isopentadecanoyl-CoA + Glycerol 3-phosphate => Coenzyme A + LysoPA(i-15:0/0:0); catalysed by Glycerol-3-phosphate acyltransferase

Proteins:
Glycerol-3-phosphate dehydrogenase [NAD(+)], cytoplasmic (GPD1, Q5EA88); Glycerol-3-phosphate dehydrogenase [NAD(+)], cytoplasmic (GPD1, Q2HJE6); Phosphatidate cytidylyltransferase 2 (CDS2, A0JNC1); CDP-diacylglycerol--glycerol-3-phosphate 3-phosphatidyltransferase, mitochondrial (PGS1, Q2KJ28); Glycerol-3-phosphate acyltransferase; 1-Acyl-sn-glycerol-3-phosphate acyltransferase epsilon; Phosphatidylglycerophosphatase and protein-tyrosine phosphatase 1; Cardiolipin synthase

Genes in the diagram:
GPAM, AGPAT4, PTPMT1, CRLS1

Metabolites:
CDP-DG(i-15:0/i-15:0); Coenzyme A; Cytidine monophosphate; Cytidine triphosphate; Dihydroxyacetone phosphate; Glycerol 3-phosphate; Hydrogen Ion; Isopentadecanoyl-CoA; LysoPA(i-15:0/0:0); NAD; NADH; PA(i-15:0/i-15:0); PG(16:0/16:0); Phosphate; Pyrophosphate; Water

Summary:
Cardiolipin (CL) is an important component of the inner mitochondrial membrane where it constitutes about 20% of the total lipid composition. It is essential for the optimal function of numerous enzymes that are involved in mitochondrial energy metabolism (Wikipedia). Cardiolipin biosynthesis occurs mainly in the mitochondria, but there also exists an alternative synthesis route for CDP-diacylglycerol that takes place in the endoplasmic reticulum. This second route may supplement this pathway. All membrane-localized enzymes are coloured dark green in the image. First, dihydroxyacetone phosphate (or glycerone phosphate) from glycolysis is used by the cytosolic enzyme glycerol-3-phosphate dehydrogenase [NAD(+)] to synthesize sn-glycerol 3-phosphate. Second, the mitochondrial outer membrane enzyme glycerol-3-phosphate acyltransferase esterifies an acyl-group to the sn-1 position of sn-glycerol 3-phosphate to form 1-acyl-sn-glycerol 3-phosphate (lysophosphatidic acid or LPA). Third, the enzyme 1-acyl-sn-glycerol-3-phosphate acyltransferase converts LPA into phosphatidic acid (PA or 1,2-diacyl-sn-glycerol 3-phosphate) by esterifying an acyl-group to the sn-2 position of the glycerol backbone. PA is then transferred to the inner mitochondrial membrane to continue cardiolipin synthesis. Fourth, magnesium-dependent phosphatidate cytidylyltransferase catalyzes the conversion of PA into CDP-diacylglycerol. Fifth, CDP-diacylglycerol--glycerol-3-phosphate 3-phosphatidyltransferase synthesizes phosphatidylglycerophosphate (PGP). Sixth, phosphatidylglycerophosphatase and protein-tyrosine phosphatase dephosphorylates PGP to form phosphatidylglycerol (PG). Last, cardiolipin synthase catalyzes the synthesis of cardiolipin by transferring a phosphatidyl group from a second CDP-diacylglycerol to PG. It requires a divalent metal cation cofactor.